A KEGG organism pathway
Organism: Rhinolophus hipposideros (lesser horseshoe bat) (Eukaryotes > Animals > Mammals > Chiroptera)
Genes are placed on KEGG's reference pathway by orthology. The organism may not use every step.
Only part of this genome's gene assignments is listed here. (part 4 of 6)

Further reactions:
* 3-Fumarylpyruvate <=> Fumarate + Pyruvate. 3-Fumarylpyruvate + H2O <=> Fumarate + Pyruvate (R01085, EC 3.7.1.5). Catalysed by acylpyruvate hydrolase: FAHD1 (308493730).
* Gentisate aldehyde <=> 2,5-Dihydroxybenzoate. 2,5-Dihydroxybenzoate + Hydrogen peroxide <=> Gentisate aldehyde + Oxygen + H2O (R02657, EC 1.2.3.1). Catalysed by aldehyde oxidase: LOC308498560, LOC308498561, LOC308498977, LOC308498978.
* 3-(4-Hydroxyphenyl)pyruvate <=> 2-Hydroxy-3-(4-hydroxyphenyl)propenoate (R03342, EC 5.3.2.1). Catalysed by phenylpyruvate tautomerase: MIF.
* 4-Coumaryl alcohol <=> p-Hydroxyphenyl lignin (R04007, EC 1.11.1.7). Catalysed by peroxiredoxin 6: PRDX6 (308486999), LOC308506764 (308506764).
* Coniferyl alcohol <=> Guaiacyl lignin (R02596, EC 1.11.1.7). Catalysed by peroxiredoxin 6: PRDX6, LOC308506764.
* Sinapyl alcohol <=> Syringyl lignin (R03919, EC 1.11.1.7). Catalysed by peroxiredoxin 6: PRDX6, LOC308506764.
* 3-Phospho-D-glyceroyl phosphate <=> 2,3-Bisphospho-D-glycerate (R01662, EC 5.4.2.4). Catalysed by bisphosphoglycerate/phosphoglycerate mutase: BPGM.
* 2,3-Bisphospho-D-glycerate <=> 3-Phospho-D-glycerate. 2,3-Bisphospho-D-glycerate + Protein histidine <=> 3-Phospho-D-glycerate + Protein N(tau)-phospho-L-histidine (R01516, EC 5.4.2.11). Catalysed by bisphosphoglycerate/phosphoglycerate mutase: BPGM.
* 2,3-Bisphospho-D-glycerate <=> 2-Phospho-D-glycerate. 2,3-Bisphospho-D-glycerate + H2O <=> 2-Phospho-D-glycerate + Orthophosphate (R09532, EC 3.1.3.80). Catalysed by multiple inositol-polyphosphate phosphatase / 2,3-bisphosphoglycerate 3-phosphatase: MINPP1 (308507903).
* D-Ribulose 5-phosphate <=> D-Ribulose. ATP + D-Ribulose <=> ADP + D-Ribulose 5-phosphate (R01526, EC 2.7.1.47). Catalysed by D-ribulokinase: FGGY (308501395).
* GTP <=> GMP. GTP + H2O <=> GMP + Diphosphate (R00426, EC 3.6.1.9). Catalysed by ectonucleotide pyrophosphatase/phosphodiesterase family member 1/3: ENPP1, ENPP3.
* GMP <=> GDP. GDP + H2O <=> GMP + Orthophosphate (R00328, EC 3.6.1.5). Catalysed by apyrase: ENTPD8, ENTPD3, ENTPD1.
* GDP <=> GTP. GTP + H2O <=> GDP + Orthophosphate (R00335, EC 3.6.1.5). Catalysed by apyrase: ENTPD8, ENTPD3, ENTPD1.
* GDP <=> GTP. GTP + Pyruvate <=> GDP + Phosphoenolpyruvate (R00430, EC 2.7.1.40). Catalysed by pyruvate kinase: PKM.
* GTP <=> 3',5'-Cyclic GMP. GTP <=> 3',5'-Cyclic GMP + Diphosphate (R00434, EC 4.6.1.1, 4.6.1.2). Catalysed by adenylate cyclase 1: ADCY1 (308510581); adenylate cyclase 2: ADCY2 (308500075); adenylate cyclase 3: ADCY3 (308506087); adenylate cyclase 4: ADCY4 (308497683); adenylate cyclase 5: ADCY5 (308487676); guanylate cyclase soluble subunit alpha: GUCY1A2 (308504440), GUCY1A1 (308509329); heat-stable enterotoxin receptor: GUCY2C (308502152); guanylate cyclase 2D/E: GUCY2D (308488731).
* 3',5'-Cyclic GMP <=> GMP. 3',5'-Cyclic GMP + H2O <=> GMP (R01234, EC 3.1.4.17, 3.1.4.35). Catalysed by dual 3',5'-cyclic-AMP and -GMP phosphodiesterase 11: PDE11A (308498816); calcium/calmodulin-dependent 3',5'-cyclic nucleotide phosphodiesterase: PDE1A (308499316), PDE1B (308502862), PDE1C (308510601); rod cGMP-specific 3',5'-cyclic phosphodiesterase subunit beta: PDE6B (308500882); cone cGMP-specific 3',5'-cyclic phosphodiesterase subunit alpha': PDE6C (308507831); retinal rod rhodopsin-sensitive cGMP 3',5'-cyclic phosphodiesterase subunit delta: PDE6D (308498469); retinal rod rhodopsin-sensitive cGMP 3',5'-cyclic phosphodiesterase subunit gamma: PDE6G (308489200); retinal cone rhodopsin-sensitive cGMP 3',5'-cyclic phosphodiesterase subunit gamma: PDE6H (308502193); high affinity cGMP-specific 3',5'-cyclic phosphodiesterase 9: PDE9A (308507877); cGMP-specific 3',5'-cyclic phosphodiesterase: PDE5A (308508683); cAMP and cAMP-inhibited cGMP 3',5'-cyclic phosphodiesterase 10: PDE10A (308496249).
* Guanine <=> GMP. GMP + Diphosphate <=> Guanine + 5-Phospho-alpha-D-ribose 1-diphosphate (R01229, EC 2.4.2.8). Catalysed by hypoxanthine phosphoribosyltransferase: HPRT1 (308495575).
* Xanthine <=> Xanthosine 5'-phosphate. Xanthosine 5'-phosphate + Diphosphate <=> Xanthine + 5-Phospho-alpha-D-ribose 1-diphosphate (R02142, EC 2.4.2.8). Catalysed by hypoxanthine phosphoribosyltransferase: HPRT1.
* Xanthosine 5'-phosphate <=> Xanthosine. Xanthosine 5'-phosphate + H2O <=> Xanthosine + Orthophosphate (R02719, EC 3.1.3.5). Catalysed by 5'-nucleotidase: NT5C, NT5M, NT5C1A, LOC308505557, NT5C2.
* 1-Methylxanthine <=> 1,7-Dimethylxanthine. 1,7-Dimethylxanthine <=> 1-Methylxanthine (R07943, EC 1.14.14.1). Catalysed by cytochrome P450 family 1 subfamily A2: CYP1A2.
* 1,7-Dimethylxanthine <=> 5-Acetylamino-6-formylamino-3-methyluracil (R07940, EC 2.3.1.5). Catalysed by arylamine N-acetyltransferase: LOC308496756 (308496756).
* 1,7-Dimethylxanthine <=> 1,7-Dimethyluric acid (R07945, EC 1.14.14.1). Catalysed by cytochrome P450 family 1 subfamily A2: CYP1A2.
* 1,7-Dimethylxanthine <=> 1,7-Dimethyluric acid. 1,7-Dimethylxanthine + Oxygen + H2O <=> 1,7-Dimethyluric acid + Hydrogen peroxide (R07977, EC 1.17.3.2). Catalysed by xanthine dehydrogenase/oxidase: XDH.
* Deoxyguanosine <=> dGMP. dGMP + H2O <=> Deoxyguanosine + Orthophosphate (R01968, EC 3.1.3.5, 3.1.3.89). Catalysed by 5'-nucleotidase: NT5C, NT5M, NT5C1A, LOC308505557, NT5C2; 5'-deoxynucleotidase: HDDC2 (308496235).
* Dihydrofolate <=> Folate. Dihydrofolate + NAD+ <=> Folate + NADH + H+ (R02235, EC 1.5.1.3). Catalysed by dihydrofolate reductase: DHFR.
* Folate <=> Tetrahydrofolate. Tetrahydrofolate + 2 NAD+ <=> Folate + 2 NADH + 2 H+ (R00937, EC 1.5.1.3). Catalysed by dihydrofolate reductase: DHFR.
* Tetrahydrofolate <=> 10-Formyltetrahydrofolate. 10-Formyltetrahydrofolate + NADP+ + H2O <=> Tetrahydrofolate + CO2 + NADPH + H+ (R00941, EC 1.5.1.6). Catalysed by formyltetrahydrofolate dehydrogenase: ALDH1L2 (308502289), ALDH1L1 (308509920).
* 5,10-Methylenetetrahydrofolate <=> 5-Methyltetrahydrofolate. 5-Methyltetrahydrofolate + NADP+ <=> 5,10-Methylenetetrahydrofolate + NADPH + H+ (R01224, EC 1.5.1.53). Catalysed by methylenetetrahydrofolate reductase (NADPH): MTHFR (308501402).
* Tetrahydrofolate <=> 5,10-Methenyltetrahydrofolate. 5'-Phosphoribosylglycinamide + 5,10-Methenyltetrahydrofolate + H2O <=> 5'-Phosphoribosyl-N-formylglycinamide + Tetrahydrofolate (R04326, EC 2.1.2.2). Catalysed by phosphoribosylamine--glycine ligase / phosphoribosylglycinamide formyltransferase / phosphoribosylformylglycinamidine cyclo-ligase: GART.
* Folate <=> Tetrahydrofolate. Tetrahydrofolate + 2 NADP+ <=> Folate + 2 NADPH + 2 H+ (R00940, EC 1.5.1.3). Catalysed by dihydrofolate reductase: DHFR.
* Dihydrofolate <=> Folate. Dihydrofolate + NADP+ <=> Folate + NADPH + H+ (R02236, EC 1.5.1.3). Catalysed by dihydrofolate reductase: DHFR.
* ADP <=> AMP. ADP + H2O <=> AMP + Orthophosphate (R00122, EC 3.6.1.5). Catalysed by apyrase: ENTPD8, ENTPD3, ENTPD1.
* AMP <=> Adenosine. ATP + Adenosine <=> ADP + AMP (R00185, EC 2.7.1.20). Catalysed by adenosine kinase: ADK (308507859).
* AMP <=> Adenine. AMP + Diphosphate <=> Adenine + 5-Phospho-alpha-D-ribose 1-diphosphate (R00190, EC 2.4.2.7). Catalysed by adenine phosphoribosyltransferase: APRT (308489779).
* ATP <=> AMP. ATP + H2O <=> AMP + Diphosphate (R00087, EC 3.6.1.9). Catalysed by ectonucleotide pyrophosphatase/phosphodiesterase family member 1/3: ENPP1, ENPP3.
* ATP <=> 3',5'-Cyclic AMP. ATP <=> 3',5'-Cyclic AMP + Diphosphate (R00089, EC 4.6.1.1). Catalysed by adenylate cyclase 1: ADCY1; adenylate cyclase 2: ADCY2; adenylate cyclase 3: ADCY3; adenylate cyclase 4: ADCY4; adenylate cyclase 5: ADCY5.
* 3',5'-Cyclic AMP <=> AMP. 3',5'-Cyclic AMP + H2O <=> AMP (R00191, EC 3.1.4.17, 3.1.4.53). Catalysed by cAMP-specific phosphodiesterase 4: PDE4D (308500183), PDE4B (308500323), PDE4A (308508726), PDE4C (308509179); dual 3',5'-cyclic-AMP and -GMP phosphodiesterase 11: PDE11A; calcium/calmodulin-dependent 3',5'-cyclic nucleotide phosphodiesterase: PDE1A, PDE1B, PDE1C; high affinity cAMP-specific and IBMX-insensitive 3',5'-cyclic phosphodiesterase 8: PDE8A (308493975), PDE8B (308499575); cAMP and cAMP-inhibited cGMP 3',5'-cyclic phosphodiesterase 10: PDE10A.
* dATP <=> dADP. dATP + Pyruvate <=> dADP + Phosphoenolpyruvate (R01138, EC 2.7.1.40). Catalysed by pyruvate kinase: PKM.
* dAMP <=> Deoxyadenosine. dAMP + H2O <=> Deoxyadenosine + Orthophosphate (R02088, EC 3.1.3.5, 3.1.3.89). Catalysed by 5'-nucleotidase: NT5C, NT5M, NT5C1A, LOC308505557, NT5C2; 5'-deoxynucleotidase: HDDC2.
* Cob(I)yrinate a,c diamide <=> Adenosyl cobyrinate a,c diamide. Cob(I)yrinate a,c diamide + ATP <=> Adenosyl cobyrinate a,c diamide + Triphosphate (R05220, EC 2.5.1.17). Catalysed by cob(I)alamin adenosyltransferase: MMAB.
* 1-(5'-Phosphoribosyl)-5-amino-4-imidazolecarboxamide <=> 5-Amino-4-imidazolecarboxyamide. 1-(5'-Phosphoribosyl)-5-amino-4-imidazolecarboxamide + Diphosphate <=> 5-Amino-4-imidazolecarboxyamide + 5-Phospho-alpha-D-ribose 1-diphosphate (R04378, EC 2.4.2.7). Catalysed by adenine phosphoribosyltransferase: APRT.
* IMP <=> Hypoxanthine. IMP + Diphosphate <=> Hypoxanthine + 5-Phospho-alpha-D-ribose 1-diphosphate (R01132, EC 2.4.2.8). Catalysed by hypoxanthine phosphoribosyltransferase: HPRT1.
* IMP <=> GMP. IMP + Ammonia + NADP+ <=> GMP + NADPH + H+ (R01134, EC 1.7.1.7). Catalysed by GMP reductase: GMPR2 (308498332), GMPR (308501327).
* 3-Methyl-2-oxobutanoic acid <=> [Dihydrolipoyllysine-residue (2-methylpropanoyl)transferase] S-(2-methylpropanoyl)dihydrolipoyllysine. 3-Methyl-2-oxobutanoic acid + Enzyme N6-(lipoyl)lysine <=> [Dihydrolipoyllysine-residue (2-methylpropanoyl)transferase] S-(2-methylpropanoyl)dihydrolipoyllysine + CO2 (R01701, EC 1.2.4.4). Catalysed by 2-oxoisovalerate dehydrogenase E1 component subunit alpha: BCKDHA.
* 2-Oxobutanoate <=> 2-(alpha-Hydroxypropyl)thiamine diphosphate. 2-Oxobutanoate + Thiamin diphosphate <=> 2-(alpha-Hydroxypropyl)thiamine diphosphate + CO2 (R10996, EC 1.2.4.4). Catalysed by 2-oxoisovalerate dehydrogenase E1 component subunit alpha: BCKDHA.
* 2-(alpha-Hydroxypropyl)thiamine diphosphate <=> Enzyme N6-(S-propyldihydrolipoyl)lysine. 2-(alpha-Hydroxypropyl)thiamine diphosphate + Enzyme N6-(lipoyl)lysine <=> Enzyme N6-(S-propyldihydrolipoyl)lysine + Thiamin diphosphate (R10997, EC 1.2.4.4). Catalysed by 2-oxoisovalerate dehydrogenase E1 component subunit alpha: BCKDHA.
* (S)-3-Methyl-2-oxopentanoic acid <=> [Dihydrolipoyllysine-residue (2-methylpropanoyl)transferase] S-(2-methylbutanoyl)dihydrolipoyllysine. (S)-3-Methyl-2-oxopentanoic acid + Enzyme N6-(lipoyl)lysine <=> [Dihydrolipoyllysine-residue (2-methylpropanoyl)transferase] S-(2-methylbutanoyl)dihydrolipoyllysine + CO2 (R04225, EC 1.2.4.4). Catalysed by 2-oxoisovalerate dehydrogenase E1 component subunit alpha: BCKDHA.
* D-Fructose <=> D-Fructose 6-phosphate. ATP + D-Fructose <=> ADP + D-Fructose 6-phosphate (R00760, EC 2.7.1.1). Catalysed by hexokinase: HK3, HK2, HK1, HKDC1.
* D-Fructose 1-phosphate <=> Glycerone phosphate. D-Fructose 1-phosphate <=> Glycerone phosphate + D-Glyceraldehyde (R02568, EC 4.1.2.13). Catalysed by fructose-bisphosphate aldolase, class I: ALDOC, ALDOA, ALDOB.
* alpha-D-Glucose <=> beta-D-Glucose (R01602, EC 5.1.3.3). Catalysed by aldose 1-epimerase: GALM.
* beta-D-Glucose <=> beta-D-Glucose 6-phosphate. ATP + beta-D-Glucose <=> ADP + beta-D-Glucose 6-phosphate (R01600, EC 2.7.1.1). Catalysed by hexokinase: HK3, HK2, HK1, HKDC1.
* alpha-D-Glucose <=> Dextrin. Dextrin + H2O <=> D-Glucose + Dextrin (R01791, EC 3.2.1.10). Catalysed by sucrase-isomaltase: SI (308509271).
* alpha-D-Glucose 6-phosphate <=> alpha-D-Glucose. alpha-D-Glucose 6-phosphate + H2O <=> alpha-D-Glucose + Orthophosphate (R01788, EC 3.1.3.9). Catalysed by glucose-6-phosphatase: G6PC3 (308488923), G6PC1 (308488958), G6PC2 (308498925).
* (Man)1 (Ser/Thr)1 <=> (GlcNAc)1 (Man)1 (Ser/Thr)1. UDP-N-acetyl-D-glucosamine + G13027 <=> UDP + G13026 (R07619, EC 2.4.1.-). Catalysed by beta-1,2-N-acetylglucosaminyltransferase: POMGNT1 (308500684).
* CTP <=> CMP. CTP + H2O <=> CMP + Diphosphate (R00515, EC 3.6.1.9). Catalysed by ectonucleotide pyrophosphatase/phosphodiesterase family member 1/3: ENPP1, ENPP3.
* CMP <=> Cytidine. CMP + H2O <=> Cytidine + Orthophosphate (R00511, EC 3.1.3.5). Catalysed by 5'-nucleotidase: NT5C, NT5M, NT5C1A, LOC308505557, NT5C2.
* Cytidine <=> Uridine. Cytidine + H2O <=> Uridine + Ammonia (R01878, EC 3.5.4.5). Catalysed by cytidine deaminase: CDA (308501365).
* CMP <=> Cytidine. ATP + Cytidine <=> ADP + CMP (R00513, EC 2.7.1.48). Catalysed by uridine kinase: UCK2 (308487000), UCKL1 (308490825), UCK1 (308505437).
* CMP <=> Cytidine. UTP + Cytidine <=> UDP + CMP (R00516). Catalysed by uridine kinase: UCK2, UCKL1, UCK1.
* CMP <=> Cytidine. GTP + Cytidine <=> GDP + CMP (R00517, EC 2.7.1.48). Catalysed by uridine kinase: UCK2, UCKL1, UCK1.
* CMP <=> Cytidine. dATP + Cytidine <=> dADP + CMP (R01548). Catalysed by uridine kinase: UCK2, UCKL1, UCK1.
* CMP <=> Cytidine. dGTP + Cytidine <=> dGDP + CMP (R02091). Catalysed by uridine kinase: UCK2, UCKL1, UCK1.
* CMP <=> Cytidine. dCTP + Cytidine <=> dCDP + CMP (R02371). Catalysed by uridine kinase: UCK2, UCKL1, UCK1.
* CMP <=> Cytidine. dUTP + Cytidine <=> dUDP + CMP (R02372). Catalysed by uridine kinase: UCK2, UCKL1, UCK1.
* CTP <=> CDP. CTP + H2O <=> CDP + Orthophosphate (R00569, EC 3.6.1.5). Catalysed by apyrase: ENTPD8, ENTPD3, ENTPD1.
* CDP <=> CMP. ATP + CMP <=> ADP + CDP (R00512, EC 2.7.4.14). Catalysed by UMP-CMP kinase: CMPK1.
* CDP <=> CMP. CDP + H2O <=> CMP + Orthophosphate (R00514, EC 3.6.1.5). Catalysed by apyrase: ENTPD8, ENTPD3, ENTPD1.
* UTP <=> UDP. UTP + H2O <=> UDP + Orthophosphate (R00159, EC 3.6.1.5). Catalysed by apyrase: ENTPD8, ENTPD3, ENTPD1.
* dUDP <=> dUMP. ATP + dUMP <=> ADP + dUDP (R02098, EC 2.7.4.9). Catalysed by dTMP kinase: DTYMK.
* L-Lysine + Biotin <=> Biocytin. Biocytin + H2O <=> Biotin + L-Lysine (R01077, EC 3.5.1.12). Catalysed by biotinidase: BTD (308507047).
* D-Proline <=> 1-Pyrroline-2-carboxylate. D-Proline + Oxygen <=> 1-Pyrroline-2-carboxylate + Hydrogen peroxide (R02894, EC 1.4.3.3). Catalysed by D-amino-acid oxidase: DAO.
* Cadaverine <=> 5-Aminopentanal. Cadaverine + H2O + Oxygen <=> 5-Aminopentanal + Ammonia + Hydrogen peroxide (R06740, EC 1.4.3.21). Catalysed by primary-amine oxidase: AOC2 (308488080), AOC3 (308488719), LOC308488741 (308488741).
* (S)-2,3,4,5-Tetrahydropyridine-2-carboxylate <=> L-Pipecolate. L-Pipecolate + Oxygen <=> (S)-2,3,4,5-Tetrahydropyridine-2-carboxylate + Hydrogen peroxide (R02204, EC 1.5.3.7). Catalysed by sarcosine oxidase / L-pipecolate oxidase: PIPOX.
* L-Serine <=> D-Serine (R00589, EC 5.1.1.18). Catalysed by serine racemase: SRR (308488063).
* L-Serine <=> L-Cysteine. L-Serine + Hydrogen sulfide <=> L-Cysteine + H2O (R00891, EC 4.2.1.22). Catalysed by cystathionine beta-synthase: CBS.
* Chitin <=> N-Acetyl-D-glucosamine. Chitin + H2O <=> N-Acetyl-D-glucosamine + Chitin (R01206, EC 3.2.1.14). Catalysed by chitinase: CHIA (308487269), CHIT1 (308488598).
* Chitin <=> Chitobiose. Chitin + H2O <=> Chitobiose + Chitin (R02334, EC 3.2.1.14). Catalysed by chitinase: CHIA, CHIT1.
* Uroporphyrinogen I <=> Coproporphyrinogen I. Uroporphyrinogen I <=> Coproporphyrinogen I + 4 CO2 (R04972, EC 4.1.1.37). Catalysed by uroporphyrinogen decarboxylase: UROD.
* UMP <=> UTP. UTP + H2O <=> UMP + Diphosphate (R00662, EC 3.6.1.9). Catalysed by ectonucleotide pyrophosphatase/phosphodiesterase family member 1/3: ENPP1, ENPP3.
* UMP <=> Uridine. UMP + H2O <=> Uridine + Orthophosphate (R00963, EC 3.1.3.5). Catalysed by 5'-nucleotidase: NT5C, NT5M, NT5C1A, LOC308505557, NT5C2.
* UMP <=> Uridine. UTP + Uridine <=> UDP + UMP (R00967). Catalysed by uridine kinase: UCK2, UCKL1, UCK1.
* UMP <=> Uridine. GTP + Uridine <=> GDP + UMP (R00968, EC 2.7.1.48). Catalysed by uridine kinase: UCK2, UCKL1, UCK1.
* UMP <=> Uridine. ITP + Uridine <=> IDP + UMP (R00970). Catalysed by uridine kinase: UCK2, UCKL1, UCK1.
* UMP <=> Uridine. dGTP + Uridine <=> dGDP + UMP (R01880). Catalysed by uridine kinase: UCK2, UCKL1, UCK1.
* UMP <=> Uridine. dTTP + Uridine <=> dTDP + UMP (R02097). Catalysed by uridine kinase: UCK2, UCKL1, UCK1.
* UMP <=> Uridine. dCTP + Uridine <=> dCDP + UMP (R02327). Catalysed by uridine kinase: UCK2, UCKL1, UCK1.
* UMP <=> Uridine. dUTP + Uridine <=> dUDP + UMP (R02332). Catalysed by uridine kinase: UCK2, UCKL1, UCK1.
* Riboflavin <=> FMN. FMN + H2O <=> Riboflavin + Orthophosphate (R00548, EC 3.1.3.2). Catalysed by tartrate-resistant acid phosphatase type 5: ACP5 (308509096).
* FAD <=> FMN. FAD + H2O <=> AMP + FMN (R00160, EC 3.6.1.9). Catalysed by ectonucleotide pyrophosphatase/phosphodiesterase family member 1/3: ENPP1, ENPP3.
* Thiamin diphosphate <=> Thiamin triphosphate. Thiamin triphosphate + H2O <=> Thiamin diphosphate + Orthophosphate (R00618, EC 3.6.1.28). Catalysed by thiamine-triphosphatase: THTPA (308497423).
* 1-Phosphatidyl-D-myo-inositol <=> Inositol 1-phosphate. 1-Phosphatidyl-D-myo-inositol + H2O <=> Inositol 1-phosphate + 1,2-Diacyl-sn-glycerol (R03332, EC 3.1.4.11). Catalysed by phosphatidylinositol phospholipase C, gamma-1: PLCG1; phosphatidylinositol phospholipase C, delta: PLCD3, PLCD4, PLCD1; phosphatidylinositol phospholipase C, beta: PLCB4, PLCB1, PLCB2, PLCB3; phosphatidylinositol phospholipase C, gamma-2: PLCG2; phosphatidylinositol phospholipase C, eta: PLCH1, PLCH2.
* Inositol 1-phosphate <=> myo-Inositol. Inositol 1-phosphate + H2O <=> myo-Inositol + Orthophosphate (R01185, EC 3.1.3.25). Catalysed by myo-inositol-1(or 4)-monophosphatase: IMPA1, IMPA2.
* myo-Inositol + CDP-diacylglycerol <=> 1-Phosphatidyl-D-myo-inositol. CDP-diacylglycerol + myo-Inositol <=> CMP + 1-Phosphatidyl-D-myo-inositol (R01802, EC 2.7.8.11). Catalysed by CDP-diacylglycerol--inositol 3-phosphatidyltransferase: CDIPT (308493511).
* 1-Phosphatidyl-D-myo-inositol <=> 1-Phosphatidyl-1D-myo-inositol 3-phosphate. ATP + 1-Phosphatidyl-D-myo-inositol <=> ADP + 1-Phosphatidyl-1D-myo-inositol 3-phosphate (R03362, EC 2.7.1.137, 2.7.1.154). Catalysed by phosphatidylinositol 3-kinase: PIK3C3 (308509801); phosphatidylinositol-4-phosphate 3-kinase: PIK3C2B (308487939), PIK3C2G (308501966), PIK3C2A (308504212).
* 1-Phosphatidyl-D-myo-inositol <=> 1-Phosphatidyl-1D-myo-inositol 3-phosphate. 1-Phosphatidyl-1D-myo-inositol 3-phosphate + H2O <=> 1-Phosphatidyl-D-myo-inositol + Orthophosphate (R03363, EC 3.1.3.67). Catalysed by phosphatidylinositol-3,4,5-trisphosphate 3-phosphatase and dual-specificity protein phosphatase PTEN: PTEN (308508443).
* 1-Phosphatidyl-D-myo-inositol <=> 1-Phosphatidyl-1D-myo-inositol 4-phosphate. 1-Phosphatidyl-1D-myo-inositol 4-phosphate + H2O <=> 1-Phosphatidyl-D-myo-inositol + Orthophosphate (R11680, EC 3.1.3.-). Catalysed by phosphatidylinositol 4-phosphatase: SACM1L (308507735); phosphatidylinositol 4-phosphatase: INPP5F (308507925).
* 1-Phosphatidyl-1D-myo-inositol 4-phosphate <=> 1-Phosphatidyl-D-myo-inositol 4,5-bisphosphate. 1-Phosphatidyl-D-myo-inositol 4,5-bisphosphate + H2O <=> 1-Phosphatidyl-1D-myo-inositol 4-phosphate + Orthophosphate (R04404, EC 3.1.3.36). Catalysed by inositol polyphosphate 5-phosphatase INPP5E: INPP5E (308504499); synaptojanin: SYNJ2 (308489685), SYNJ1 (308507017).
* 1-Phosphatidyl-1D-myo-inositol 4-phosphate <=> 1-Phosphatidyl-1D-myo-inositol 3,4-bisphosphate. ATP + 1-Phosphatidyl-1D-myo-inositol 4-phosphate <=> ADP + 1-Phosphatidyl-1D-myo-inositol 3,4-bisphosphate (R05795, EC 2.7.1.154). Catalysed by phosphatidylinositol-4-phosphate 3-kinase: PIK3C2B, PIK3C2G, PIK3C2A.
* 1-Phosphatidyl-1D-myo-inositol 3,4-bisphosphate <=> 1-Phosphatidyl-1D-myo-inositol 3-phosphate. 1-Phosphatidyl-1D-myo-inositol 3,4-bisphosphate + H2O <=> 1-Phosphatidyl-1D-myo-inositol 3-phosphate + Orthophosphate (R07299, EC 3.1.3.66). Catalysed by inositol polyphosphate-4-phosphatase: INPP4A, INPP4B.
* (GlcN)1 (Ino(acyl)-P)1 (Man)4 (EtN)1 (P)1 <=> (GlcN)1 (Ino(acyl)-P)1 (Man)4 (EtN)2 (P)2. Phosphatidylethanolamine + G00140 <=> 1,2-Diacyl-sn-glycerol + G00141 (R05923, EC 2.7.-.-). Catalysed by GPI ethanolamine phosphate transferase 2/3 subunit F: PIGF.
* (GlcN)1 (Ino(acyl)-P)1 (Man)4 (EtN)2 (P)2 <=> (GlcN)1 (Ino(acyl)-P)1 (Man)4 (EtN)3 (P)3. Phosphatidylethanolamine + G00141 <=> 1,2-Diacyl-sn-glycerol + G00151 (R05924, EC 2.7.-.-). Catalysed by GPI ethanolamine phosphate transferase 2/3 subunit F: PIGF.
* L-Homocysteine <=> L-Methionine. S-Methyl-L-methionine + L-Homocysteine <=> 2 L-Methionine (R11063, EC 2.1.1.10). Catalysed by homocysteine S-methyltransferase: BHMT2 (308499974).
* UDP-glucose <=> D-Glucose 1-phosphate. UDP-glucose + H2O <=> UMP + D-Glucose 1-phosphate (R00287, EC 3.6.1.9). Catalysed by ectonucleotide pyrophosphatase/phosphodiesterase family member 1/3: ENPP1, ENPP3.
* Sucrose <=> D-Glucose + D-Fructose. Sucrose + H2O <=> D-Fructose + D-Glucose (R00801, EC 3.2.1.10, 3.2.1.20, 3.2.1.48). Catalysed by sucrase-isomaltase: SI; neutral alpha-glucosidase C: GANC (308498024).
* D-Glucose 1-phosphate <=> alpha-D-Glucose 1,6-bisphosphate. 3-Phospho-D-glyceroyl phosphate + D-Glucose 1-phosphate <=> 3-Phospho-D-glycerate + alpha-D-Glucose 1,6-bisphosphate (R01660, EC 2.7.1.106). Catalysed by glucose-1,6-bisphosphate synthase: PGM2L1 (308503064).
* D-Glucuronolactone <=> D-Glucarate. D-Glucuronolactone + NAD+ + 2 H2O <=> D-Glucarate + NADH + H+ (R02957, EC 1.2.1.3). Catalysed by aldehyde dehydrogenase family 9 member A1: ALDH9A1.
* L-Arabitol <=> L-Arabinose. L-Arabitol + NAD+ <=> L-Arabinose + NADH + H+ (R01758, EC 1.1.1.21). Catalysed by aldehyde reductase: AKR1B1 (308492726).
* L-Arabitol <=> L-Arabinose. L-Arabitol + NADP+ <=> L-Arabinose + NADPH + H+ (R01759, EC 1.1.1.21). Catalysed by aldehyde reductase: AKR1B1.
* (GlcNAc)3 (Man)3 (Asn)1 <=> (GlcNAc)3 (LFuc)1 (Man)3 (Asn)1. GDP-L-fucose + G00014 <=> GDP + G10770 (R09319, EC 2.4.1.68). Catalysed by glycoprotein 6-alpha-L-fucosyltransferase: FUT8.
* (Gal)1 (GlcNAc)3 (LFuc)1 (Man)3 (Asn)1 <=> (Gal)1 (GlcNAc)2 (LFuc)1 (Man)3 (Asn)1. G13057 + H2O <=> N-Acetyl-D-glucosamine + G13058 (R09323, EC 3.2.1.52). Catalysed by hexosaminidase: HEXD (308489209).
* Indole-3-acetaldehyde <=> Indole-3-acetate. Indole-3-acetaldehyde + NAD+ + H2O <=> Indole-3-acetate + NADH + H+ (R02678, EC 1.2.1.3). Catalysed by aldehyde dehydrogenase family 9 member A1: ALDH9A1.
* L-Kynurenine <=> 4-(2-Aminophenyl)-2,4-dioxobutanoate. L-Kynurenine + 2-Oxoglutarate <=> 4-(2-Aminophenyl)-2,4-dioxobutanoate + L-Glutamate (R01956, EC 2.6.1.7). Catalysed by kynurenine---oxoglutarate transaminase / cysteine-S-conjugate beta-lyase / glutamine---phenylpyruvate transaminase: KYAT3, KYAT1; kynurenine/2-aminoadipate aminotransferase: AADAT.
* 3-Hydroxyanthranilate <=> Cinnavalininate. 2 3-Hydroxyanthranilate + 4 Oxygen <=> Cinnavalininate + 2 Superoxide + 2 Hydrogen peroxide + 2 H+ (R02670, EC 1.11.1.6). Catalysed by catalase: CAT (308504386).
* 1-Methylnicotinamide <=> N1-Methyl-4-pyridone-5-carboxamide. 1-Methylnicotinamide + Oxygen + H2O <=> N1-Methyl-4-pyridone-5-carboxamide + Hydrogen peroxide + H+ (R04085, EC 1.2.3.1). Catalysed by aldehyde oxidase: LOC308498560, LOC308498561, LOC308498977, LOC308498978.
* 1-Methylnicotinamide <=> N1-Methyl-2-pyridone-5-carboxamide. 1-Methylnicotinamide + Oxygen + H2O <=> N1-Methyl-2-pyridone-5-carboxamide + Hydrogen peroxide + H+ (R08408, EC 1.2.3.1). Catalysed by aldehyde oxidase: LOC308498560, LOC308498561, LOC308498977, LOC308498978.
* Nicotinate D-ribonucleotide <=> Deamino-NAD+. Deamino-NAD+ + H2O <=> AMP + Nicotinate D-ribonucleotide (R03004, EC 3.6.1.22, 3.6.1.9). Catalysed by ectonucleotide pyrophosphatase/phosphodiesterase family member 1/3: ENPP1, ENPP3; NAD+ diphosphatase: NUDT12 (308499879), NUDT13 (308508123).
* Nicotinate D-ribonucleotide <=> Nicotinate D-ribonucleoside. Nicotinate D-ribonucleotide + H2O <=> Nicotinate D-ribonucleoside + Orthophosphate (R03346, EC 3.1.3.5). Catalysed by 5'-nucleotidase: NT5C, NT5M, NT5C1A, LOC308505557, NT5C2.
* NAD+ <=> Nicotinamide. NAD+ + H2O <=> Nicotinamide + ADP-ribose (R00102, EC 3.2.2.6). Catalysed by ADP-ribosyl cyclase 2: BST1 (308498810).
* NAD+ <=> Nicotinamide. NAD+ + Histone N6-acetyl-L-lysine + H2O <=> Nicotinamide + Histone-L-lysine + O-Acetyl-ADP-ribose + H+ (R10633, EC 2.3.1.286). Catalysed by NAD-dependent protein deacetylase sirtuin 3: SIRT3 (308504023); NAD-dependent protein deacetylase sirtuin 5: SIRT5 (308501190).
* NAD+ <=> Nicotinamide. NAD+ + Protein N6-acetyl-L-lysine + H2O <=> Nicotinamide + Protein lysine + O-Acetyl-ADP-ribose + H+ (R10634, EC 2.3.1.286). Catalysed by NAD-dependent protein deacetylase sirtuin 3: SIRT3; NAD-dependent protein deacetylase sirtuin 5: SIRT5.
* NAD+ <=> NADP+. NADPH + NAD+ + H+ <=> NADP+ + NADH + H+ (R13176, EC 7.1.1.1). Catalysed by proton-translocating NAD(P)+ transhydrogenase: NNT (308499939).
* dGDP <=> dGTP. dGTP + Pyruvate <=> dGDP + Phosphoenolpyruvate (R01858, EC 2.7.1.40). Catalysed by pyruvate kinase: PKM.
* dCDP <=> dCMP. ATP + dCMP <=> ADP + dCDP (R01665, EC 2.7.4.14). Catalysed by UMP-CMP kinase: CMPK1.
* Links Enzyme N6-(lipoyl)lysine + 4-Methyl-2-oxopentanoate and [Dihydrolipoyllysine-residue (2-methylpropanoyl)transferase] S-(3-methylbutanoyl)dihydrolipoyllysine. 4-Methyl-2-oxopentanoate + Enzyme N6-(lipoyl)lysine <=> [Dihydrolipoyllysine-residue (2-methylpropanoyl)transferase] S-(3-methylbutanoyl)dihydrolipoyllysine + CO2 (R01702, EC 1.2.4.4). Catalysed by 2-oxoisovalerate dehydrogenase E1 component subunit alpha: BCKDHA.
* L-Arginine <=> N(omega)-Hydroxyarginine. L-Arginine + Oxygen + NADPH + H+ <=> N(omega)-Hydroxyarginine + NADP+ + H2O (R00558, EC 1.14.13.39). Catalysed by nitric-oxide synthase, brain: NOS1 (308492266); nitric-oxide synthase, inducible: NOS2 (308488308).
* N(omega)-Hydroxyarginine <=> Nitric oxide. NADPH + 2 N(omega)-Hydroxyarginine + 2 Oxygen + H+ <=> NADP+ + 2 Nitric oxide + 2 L-Citrulline + 2 H2O (R00111, EC 1.14.13.39). Catalysed by nitric-oxide synthase, brain: NOS1; nitric-oxide synthase, inducible: NOS2.
* 4-Guanidinobutanoate <=> 4-Aminobutanoate. L-Arginine + 4-Aminobutanoate <=> L-Ornithine + 4-Guanidinobutanoate (R01989, EC 2.1.4.1). Catalysed by glycine amidinotransferase: GATM.
* 4-Aminobutanoate <=> Homocarnosine. Homocarnosine + H2O <=> 4-Aminobutanoate + L-Histidine (R01992, EC 3.4.13.20). Catalysed by beta-Ala-His dipeptidase: CNDP1.
* D-Arginine <=> 5-Guanidino-2-oxopentanoate. D-Arginine + H2O + Oxygen <=> 5-Guanidino-2-oxopentanoate + Ammonia + Hydrogen peroxide (R02923, EC 1.4.3.3). Catalysed by D-amino-acid oxidase: DAO.
* L-Citrulline <=> L-Arginine. 2 L-Arginine + 4 Oxygen + 3 NADPH + 3 H+ <=> 2 Nitric oxide + 2 L-Citrulline + 3 NADP+ + 4 H2O (R00557, EC 1.14.13.39). Catalysed by nitric-oxide synthase, brain: NOS1; nitric-oxide synthase, inducible: NOS2.
* D-Gluconic acid <=> D-Glucono-1,5-lactone. D-Glucono-1,5-lactone + H2O <=> D-Gluconic acid (R01519, EC 3.1.1.17). Catalysed by gluconolactonase: RGN.
* D-Gluconic acid <=> 6-Phospho-D-gluconate. ATP + D-Gluconic acid <=> ADP + 6-Phospho-D-gluconate (R01737, EC 2.7.1.12). Catalysed by gluconokinase: IDNK (308505229).
* Pregnenolone <=> 3beta-Hydroxypregn-5-en-20-one sulfate. Pregnenolone + Sulfate <=> 3beta-Hydroxypregn-5-en-20-one sulfate + H2O (R08942, EC 3.1.6.2). Catalysed by steryl-sulfatase: STS.
* Pregnenolone <=> 3beta-Hydroxypregn-5-en-20-one sulfate. Pregnenolone + 3'-Phosphoadenylyl sulfate <=> 3beta-Hydroxypregn-5-en-20-one sulfate + Adenosine 3',5'-bisphosphate (R08978, EC 2.8.2.2). Catalysed by alcohol sulfotransferase: SULT2B1.
* 11beta-Hydroxyandrost-4-ene-3,17-dione <=> Adrenosterone. 11beta-Hydroxyandrost-4-ene-3,17-dione + NADP+ <=> Adrenosterone + NADPH + H+ (R04758, EC 1.1.1.146). Catalysed by corticosteroid 11-beta-dehydrogenase isozyme 1: HSD11B1.
* Androstenedione <=> 5alpha-Androstane-3,17-dione. 5alpha-Androstane-3,17-dione + NADP+ <=> Androstenedione + NADPH + H+ (R10242, EC 1.3.1.22). Catalysed by 3-oxo-5-alpha-steroid 4-dehydrogenase 2: SRD5A2; 3-oxo-5-alpha-steroid 4-dehydrogenase 3 / polyprenol reductase: SRD5A3.
* Dehydroepiandrosterone <=> Dehydroepiandrosterone sulfate. Dehydroepiandrosterone sulfate + H2O <=> Dehydroepiandrosterone + Sulfate (R03404, EC 3.1.6.2). Catalysed by steryl-sulfatase: STS.
* Dehydroepiandrosterone <=> Dehydroepiandrosterone sulfate. 3'-Phosphoadenylyl sulfate + Dehydroepiandrosterone <=> Adenosine 3',5'-bisphosphate + Dehydroepiandrosterone sulfate (R03405, EC 2.8.2.2). Catalysed by alcohol sulfotransferase: SULT2B1.
* Estrone <=> Estradiol-17beta. Estradiol-17beta + NAD+ <=> Estrone + NADH + H+ (R02352, EC 1.1.1.62). Catalysed by 17beta-estradiol 17-dehydrogenase: HSD17B1 (308488515); 17beta-estradiol 17-dehydrogenase / 3alpha(17beta)-hydroxysteroid dehydrogenase (NAD+): HSD17B2.
* Estradiol-17beta <=> Estriol. Estradiol-17beta + H+ + Oxygen + NADPH <=> Estriol + NADP+ + H2O (R03089, EC 1.14.14.1). Catalysed by cytochrome P450 family 1 subfamily A1: CYP1A1.
* Estriol <=> 16alpha-Hydroxyestrone. Estriol + NAD+ <=> 16alpha-Hydroxyestrone + NADH + H+ (R04681, EC 1.1.1.62). Catalysed by 17beta-estradiol 17-dehydrogenase: HSD17B1; 17beta-estradiol 17-dehydrogenase / 3alpha(17beta)-hydroxysteroid dehydrogenase (NAD+): HSD17B2.
* Estriol <=> 16alpha-Hydroxyestrone. Estriol + NADP+ <=> 16alpha-Hydroxyestrone + NADPH + H+ (R04682, EC 1.1.1.62). Catalysed by 17beta-estradiol 17-dehydrogenase: HSD17B1; 17beta-estradiol 17-dehydrogenase / 3alpha(17beta)-hydroxysteroid dehydrogenase (NAD+): HSD17B2.
* Estrone <=> Estradiol-17beta. Estradiol-17beta + NADP+ <=> Estrone + NADPH + H+ (R02353, EC 1.1.1.62). Catalysed by 17beta-estradiol 17-dehydrogenase: HSD17B1; 17beta-estradiol 17-dehydrogenase / 3alpha(17beta)-hydroxysteroid dehydrogenase (NAD+): HSD17B2.
* Thymidine <=> dTMP. ATP + Thymidine <=> ADP + dTMP (R01567, EC 2.7.1.21). Catalysed by thymidine kinase: TK1 (308488047), TK2 (308489533).
* dTMP <=> dTDP. dTDP + H2O <=> dTMP + Orthophosphate (R02092, EC 3.6.1.5). Catalysed by apyrase: ENTPD8, ENTPD3, ENTPD1.
* dTDP <=> dTTP. dTTP + H2O <=> dTDP + Orthophosphate (R02095, EC 3.6.1.5). Catalysed by apyrase: ENTPD8, ENTPD3, ENTPD1.
* dTTP <=> dTMP. dTTP + H2O <=> dTMP + Diphosphate (R11323, EC 3.6.1.9). Catalysed by ectonucleotide pyrophosphatase/phosphodiesterase family member 1/3: ENPP1, ENPP3.
* Thymidine <=> dTMP. dTMP + H2O <=> Thymidine + Orthophosphate (R01569, EC 3.1.3.5, 3.1.3.89). Catalysed by 5'-nucleotidase: NT5C, NT5M, NT5C1A, LOC308505557, NT5C2; 5'-deoxynucleotidase: HDDC2.
* Sialyl T antigen <=> (Gal)1 (GalNAc)1 (Neu5Ac)2 (Ser/Thr)1. CMP-N-acetylneuraminate + Sialyl T antigen <=> CMP + G00027 (R05914, EC 2.4.3.7). Catalysed by N-acetylgalactosaminide alpha-2,6-sialyltransferase (sialyltransferase 7D): ST6GALNAC4 (308504658).
* (GalNAc)1 (GlcNAc)1 (Ser/Thr)1 <=> (Gal)1 (GalNAc)1 (GlcNAc)1 (Ser/Thr)1. UDP-D-galactose + G00031 <=> UDP + G00032 (R07628, EC 2.4.1.-). Catalysed by beta-1,4-galactosyltransferase 5: B4GALT5.
* Biotin <=> Biotinyl-5'-AMP. ATP + Biotin <=> Diphosphate + Biotinyl-5'-AMP (R01074, EC 6.3.4.10, 6.3.4.11, 6.3.4.15, 6.3.4.9). Catalysed by biotin---protein ligase: HLCS (308488873).
* Biotinyl-5'-AMP <=> Holo-[carboxylase]. Biotinyl-5'-AMP + Apo-[carboxylase] <=> AMP + Holo-[carboxylase] (R05145, EC 6.3.4.10, 6.3.4.11, 6.3.4.15, 6.3.4.9). Catalysed by biotin---protein ligase: HLCS.
* Maltose <=> D-Glucose. Maltose + H2O <=> 2 D-Glucose (R00028, EC 3.2.1.20). Catalysed by neutral alpha-glucosidase C: GANC.
* 6-Pyruvoyltetrahydropterin <=> 6-Lactoyl-5,6,7,8-tetrahydropterin. 6-Lactoyl-5,6,7,8-tetrahydropterin + NADP+ <=> 6-Pyruvoyltetrahydropterin + NADPH + H+ (R04285, EC 1.1.1.21). Catalysed by aldehyde reductase: AKR1B1.
* 6-Lactoyl-5,6,7,8-tetrahydropterin <=> Tetrahydrobiopterin. Tetrahydrobiopterin + NADP+ <=> 6-Lactoyl-5,6,7,8-tetrahydropterin + NADPH + H+ (R01813, EC 1.1.1.153). Catalysed by sepiapterin reductase: SPR.
* Tetrahydrobiopterin <=> Dihydrobiopterin. Dihydrobiopterin + NADH + H+ <=> Tetrahydrobiopterin + NAD+ (R01793, EC 1.5.1.34). Catalysed by dihydropteridine reductase: QDPR (308497413).
* 7,8-Dihydrobiopterin <=> Sepiapterin. 7,8-Dihydrobiopterin + NADP+ <=> Sepiapterin + NADPH + H+ (R02975, EC 1.1.1.153). Catalysed by sepiapterin reductase: SPR.
* Tetrahydrobiopterin <=> Dihydrobiopterin. Dihydrobiopterin + NADPH + H+ <=> Tetrahydrobiopterin + NADP+ (R01794, EC 1.5.1.34). Catalysed by dihydropteridine reductase: QDPR.
* Tetrahydrobiopterin <=> 6-(1'-Hydroxy-2'-oxopropyl)-tetrahydropterin. Tetrahydrobiopterin + NADP+ <=> 6-(1'-Hydroxy-2'-oxopropyl)-tetrahydropterin + NADPH + H+ (R11764, EC 1.1.1.21). Catalysed by aldehyde reductase: AKR1B1.
* 6-(1'-Hydroxy-2'-oxopropyl)-tetrahydropterin <=> 6-Pyruvoyltetrahydropterin. 6-(1'-Hydroxy-2'-oxopropyl)-tetrahydropterin + NADP+ <=> 6-Pyruvoyltetrahydropterin + NADPH + H+ (R11763, EC 1.1.1.153). Catalysed by sepiapterin reductase: SPR.

The pathway described above: Metabolic pathways - Rhinolophus hipposideros (lesser horseshoe bat)
KEGG pathway rhii01100
